Organism: Homo sapiens
Category: Metabolic

Summary
A triglyceride (TG, triacylglycerol, TAG, or triacylglyceride) is an ester derived from glycerol and three fatty acids. Triglycerides are the main constituents of body fat in humans and other animals, as well as vegetable fat. They are also present in the blood to enable the bidirectional transference of adipose fat and blood glucose from the liver, and are a major component of human skin oils. (Wikipedia) De novo biosynthesis of triglycerides is also known as the phosphatidic acid pathway, and it is mainly associated with the liver and adipose tissue. All membrane-localized enzymes are coloured dark green in the image. First, dihydroxyacetone phosphate (or glycerone phosphate) from glycolysis is used by the cytosolic enzyme glycerol-3-phosphate dehydrogenase [NAD(+)] to synthesize sn-glycerol 3-phosphate. Second, the mitochondrial outer membrane enzyme glycerol-3-phosphate acyltransferase esterifies an acyl-group to the sn-1 position of sn-glycerol 3-phosphate to form 1-acyl-sn-glycerol 3-phosphate (lysophosphatidic acid or LPA). The next three steps are localized to the endoplasmic reticulum membrane. The enzyme 1-acyl-sn-glycerol-3-phosphate acyltransferase converts LPA into phosphatidic acid (1,2-diacyl-sn-glycerol 3-phosphate) by esterifying an acyl-group to the sn-2 position of the glycerol backbone. Next, magnesium-dependent phosphatidate phosphatase catalyzes the conversion of phosphatidic acid into diacylglycerol. Last, the enzyme diacylglycerol O-acyltransferase synthesizes triacylglycerol from diacylglycerol and a fatty acyl-CoA.

Proteins
Glycerol-3-phosphate acyltransferase 1, mitochondrial (GPAM, Q9HCL2); Glycerol-3-phosphate dehydrogenase [NAD(+)], cytoplasmic (GPD1, P21695); 1-acyl-sn-glycerol-3-phosphate acyltransferase alpha (AGPAT1, Q99943); Diacylglycerol O-acyltransferase 1 (DGAT1, O75907); Phosphatidate phosphatase LPIN1 (LPIN1, Q14693)

Metabolites
Coenzyme A; DG(18:1(9Z)/20:0/0:0); Dihydroxyacetone phosphate; Eicosanoyl-CoA; Eicosatetraenoyl-CoA; Glycerol 3-phosphate; Hydrogen Ion; LPA(18:1(9Z)/0:0); NAD; NADH; Oleoyl-CoA; PA(18:1(9Z)/20:0); Phosphate; TG(18:1(9Z)/20:0/20:4(8Z,11Z,14Z,17Z)); Water

Steps
1. NADH + Dihydroxyacetone phosphate + Hydrogen Ion => NAD + Glycerol 3-phosphate; catalysed by Glycerol-3-phosphate dehydrogenase [NAD(+)], cytoplasmic (GPD1)
2. Oleoyl-CoA + Glycerol 3-phosphate => Coenzyme A + LPA(18:1(9Z)/0:0); catalysed by Glycerol-3-phosphate acyltransferase 1, mitochondrial (GPAM)
3. Eicosanoyl-CoA + LPA(18:1(9Z)/0:0) => Coenzyme A + PA(18:1(9Z)/20:0); catalysed by 1-acyl-sn-glycerol-3-phosphate acyltransferase alpha (AGPAT1)
4. Water + PA(18:1(9Z)/20:0) => DG(18:1(9Z)/20:0/0:0) + Phosphate; catalysed by Phosphatidate phosphatase LPIN1 (LPIN1)
5. DG(18:1(9Z)/20:0/0:0) + Eicosatetraenoyl-CoA => TG(18:1(9Z)/20:0/20:4(8Z,11Z,14Z,17Z)) + Coenzyme A; catalysed by Diacylglycerol O-acyltransferase 1 (DGAT1)

Linked pathways
Glycolysis via Dihydroxyacetone phosphate

References
PMID 18238778, PMID 21873652, PMID 16214399, PMID 8944226, PMID 24549054, PMID 7772607, PMID 14702039, PMID 17974005

Pathway: De Novo Triacylglycerol Biosynthesis TG(18:1(9Z)/20:0/20:4(8Z,11Z,14Z,17Z)) (SMP0022208, PW023083)